Heme synthesis in Helicobacter pylori Hp P 28b
Subsystem of AGORA2 Helicobacter pylori Hp P 28b, a genome-scale metabolic model of Helicobacter pylori Hp P 28b, version 2.01. It holds 8 reactions and 8 genes.
Reactions are grouped by the subsystem they have in other AGORA2 strains.

reaction | equation | compartment | EC | gene rule | PMID
Ferrochelatase, Cytosol | Fe2+ + Protoporphyrin -> 2 H+ + Protoheme | cytoplasm | - | AYS38_RS03420 | -
glutamate-1-semialdehyde aminotransferase | L-Glutamate 1-semialdehyde <-> 5-Amino-4-oxopentanoate | cytoplasm | 5.4.3.8 | AYS38_RS01485 | -
Porphobilinogen Synthase | 2 5-Amino-4-oxopentanoate -> 2 H2O + H+ + Porphobilinogen | cytoplasm | 4.2.1.24 | AYS38_RS00760 | -
Hydroxymethylbilane Synthase | H2O + 4 Porphobilinogen -> Hydroxymethylbilane + 4 Ammonium | cytoplasm | 2.5.1.61, 4.3.1.8 | AYS38_RS01140 | -
Uroporphyrinogen-Iii Synthase | Hydroxymethylbilane -> H2O + Uroporphyrinogen III | cytoplasm | 4.2.1.75 | WP_001910209.1 or AYS38_RS05840 | -
Uroporphyrinogen Decarboxylase (Uroporphyrinogen Iii) | 4 H+ + Uroporphyrinogen III -> 4 CO2 + Coproporphyrinogen III | cytoplasm | 4.1.1.37 | AYS38_RS02725 | -
Coproporphyrinogen Oxidase (O2 Required) | Coproporphyrinogen III + 2 H+ + O2 -> 2 CO2 + 2 H2O + Protoporphyrinogen IX | cytoplasm | 1.3.3.3 | AYS38_RS05850 | -
uroporphyrinogen decarboxylase (uroporphyrinogen I) | UroporphyrinogenI + 4 H+ -> 4 CO2 + Coproporphyrinogen I | cytoplasm | 4.1.1.37 | AYS38_RS02725 | -

Genes: AYS38_RS05850, AYS38_RS03420, AYS38_RS01485, AYS38_RS01140, AYS38_RS00760, WP_001910209.1, AYS38_RS05840, AYS38_RS02725